Novobiocin biosynthesis in Ailuropoda melanoleuca
Subsystem of Path2Models BMID000000141599, a genome-scale metabolic model of Ailuropoda melanoleuca. It holds 1 reaction and 5 genes.
The model assigns no subsystems; reactions are grouped by the KEGG pathway of their KEGG reaction, so a group may be only a fragment of its pathway. Arrows are two-way because the pipeline did not curate directions.

1. L-tyrosine:2-oxoglutarate aminotransferase (MNXR32524_i), EC 2.6.1.1, 2.6.1.5, 2.6.1.57, 2.6.1.9
   2-oxoglutarate + L-tyrosine zwitterion <-> 3-(4-hydroxyphenyl)pyruvate + L-glutamate  (intracellular)
   Genes: TAT or GOT1 or GOT2 or IL4I1 or LOC100476680